Path2Models BMID000000142342: Thiamine metabolism
Organism: Lactobacillus helveticus (strain H10)
8 reactions and 7 genes.
The model assigns no subsystems; reactions are grouped by the KEGG pathway of their KEGG reaction, so a group may be only a fragment of its pathway. Arrows are two-way because the pipeline did not curate directions.

reaction | equation | compartment | EC | gene rule | PMID
ATP:thiamine-diphosphate phosphotransferase | Thiamin triphosphate + ADP <=> ATP + Thiamine diphosphate | intracellular | 2.7.4.15, 2.7.6.2 | LBHH_0766 | -
ATP:thiamine diphosphotransferase | H(+) + AMP + Thiamine diphosphate <=> ATP + Thiamine | intracellular | 2.7.6.2 | LBHH_0766 | -
Thiamin-triphosphate phosphohydrolase | Thiamin triphosphate + H2O <=> H(+) + Thiamine diphosphate + phosphate | intracellular | 3.6.1.28 | LBHH_0766 | -
L-cysteine:[ThiI] sulfurtransferase | L-cysteine zwitterion + [Enzyme]-cysteine <=> L-alanine zwitterion + [Enzyme]-S-sulfanylcysteine | intracellular | 2.8.1.7 | LBHH_1284 or LBHH_1338 or LBHH_1520 | -
R07461 | [Enzyme]-S-sulfanylcysteine + C15813 <=> C15814 | intracellular | - | LBHH_1337 | -
ATP:4-amino-2-methyl-5-phosphomethylpyrimidine phosphotransferase | 2-Methyl-4-amino-5-hydroxymethylpyrimidine diphosphate + ADP <=> ATP + 4-amino-2-methyl-5-phosphonatomethylpyrimidine(2-) | intracellular | 2.7.4.7 | LBHH_1944 | -
ATP:4-amino-5-hydroxymethyl-2-methylpyrimidine 5-phosphotransferase | H(+) + ADP + 4-amino-2-methyl-5-phosphonatomethylpyrimidine(2-) <=> ATP + 4-amino-5-hydroxymethyl-2-methylpyrimidine | intracellular | 2.7.1.49 | LBHH_1944 | -
1-Deoxy-D-xylulose-5-phosphate pyruvate-lyase (carboxylating) | H(+) + pyruvate + D-glyceraldehyde 3-phosphate <=> CO(2) + 1-deoxy-D-xylulose 5-phosphate(2-) | intracellular | 2.2.1.7 | LBHH_0337 | -

Genes: LBHH_0766, LBHH_1337, LBHH_1284, LBHH_1338, LBHH_1520, LBHH_1944, LBHH_0337